Tepidimicrobiaceae_MAG_01_testmultiplegenomes (TheMEMOLab/SalmonMicrobialGenomeAtlas_SMGA): Lysine metabolism
Organism: an organism or community that the file does not name
6 reactions and 5 genes.

- Water + N6-Acetyl-LL-2,6-diaminoheptanedioate <-> LL-2,6-Diaminoheptanedioate + Acetate in the cytosol. N-acetyl-L,L-diaminopimelate deacetylase (EC 3.5.1.47), encoded by Tepidimicrobiaceae_MAG_01__testmultiplegenomes.RAST.CDS.622.
- LL-2,6-Diaminoheptanedioate <-> meso-2,6-Diaminoheptanedioate in the cytosol. diaminopimelate epimerase (EC 5.1.1.7), encoded by Tepidimicrobiaceae_MAG_01__testmultiplegenomes.RAST.CDS.618.
- meso-2,6-Diaminoheptanedioate + proton -> Carbon dioxide + L-lysine in the cytosol. diaminopimelate decarboxylase (EC 4.1.1.20), encoded by Tepidimicrobiaceae_MAG_01__testmultiplegenomes.RAST.CDS.624.
- L-Aspartate 4-semialdehyde + Pyruvate -> 2,3-Dihydrodipicolinate + 2 Water + proton in the cytosol. dihydrodipicolinate synthase, encoded by Tepidimicrobiaceae_MAG_01__testmultiplegenomes.RAST.CDS.814.
- L-2-Amino-6-oxopimelate -> Water + proton + 2,3,4,5-Tetrahydrodipicolinate in the cytosol. L-2-Amino-6-oxopimelate conversion to 2,3,4,5-Tetrahydrodipicolinate (spontaneous), no gene assigned.
- Water + N-Succinyl-LL-2,6-diaminoheptanedioate -> LL-2,6-Diaminoheptanedioate + Succinate in the cytosol. succinyl-diaminopimelate desuccinylase (EC 3.5.1.18), encoded by Tepidimicrobiaceae_MAG_01__testmultiplegenomes.RAST.CDS.1863.

Genes: Tepidimicrobiaceae_MAG_01__testmultiplegenomes.RAST.CDS.622, Tepidimicrobiaceae_MAG_01__testmultiplegenomes.RAST.CDS.624, Tepidimicrobiaceae_MAG_01__testmultiplegenomes.RAST.CDS.618, Tepidimicrobiaceae_MAG_01__testmultiplegenomes.RAST.CDS.814, Tepidimicrobiaceae_MAG_01__testmultiplegenomes.RAST.CDS.1863